A KEGG organism pathway
Organism: Segatella hominis (Prokaryotes > Bacteria > Bacteroidota > Segatella)
Derived from the reference map by orthology, which does not show that the pathway is active here.
Only part of this genome's gene assignments is listed here.

[Reaction sequence 1]
1) Pyruvate => (S)-2-Acetolactate. (S)-2-Acetolactate + CO2 <=> 2 Pyruvate (R00226, EC 2.2.1.6). Catalysed by acetolactate synthase I/II/III large subunit: ilvB (KUA50_006575); acetolactate synthase I/III small subunit: ilvN (KUA50_006570).
2) (S)-2-Acetolactate <=> 3-Hydroxy-3-methyl-2-oxobutanoic acid (R05071, EC 1.1.1.86). Catalysed by ketol-acid reductoisomerase: ilvC (KUA50_006560).
3) 3-Hydroxy-3-methyl-2-oxobutanoic acid => (R)-2,3-Dihydroxy-3-methylbutanoate. (R)-2,3-Dihydroxy-3-methylbutanoate + NADP+ <=> 3-Hydroxy-3-methyl-2-oxobutanoic acid + NADPH + H+ (R04440, EC 1.1.1.86). Catalysed by ketol-acid reductoisomerase: ilvC.
- Alternative to steps 2-3: (S)-2-Acetolactate => (R)-2,3-Dihydroxy-3-methylbutanoate. (R)-2,3-Dihydroxy-3-methylbutanoate + NADP+ <=> (S)-2-Acetolactate + NADPH + H+ (R04439, EC 1.1.1.86). Catalysed by ketol-acid reductoisomerase: ilvC.
4) (R)-2,3-Dihydroxy-3-methylbutanoate => 3-Methyl-2-oxobutanoic acid. (R)-2,3-Dihydroxy-3-methylbutanoate <=> 3-Methyl-2-oxobutanoic acid + H2O (R04441, EC 4.2.1.9). Catalysed by dihydroxy-acid dehydratase: ilvD (KUA50_006580).
5) 3-Methyl-2-oxobutanoic acid <=> L-Valine. L-Valine + 2-Oxoglutarate <=> 3-Methyl-2-oxobutanoic acid + L-Glutamate (R01214, EC 2.6.1.42). Catalysed by branched-chain amino acid aminotransferase: KUA50_000675.
6) New starting compound: 2-Oxobutanoate => (S)-2-Aceto-2-hydroxybutanoate. Pyruvate + 2-Oxobutanoate <=> (S)-2-Aceto-2-hydroxybutanoate + CO2 (R08648, EC 2.2.1.6). Catalysed by acetolactate synthase I/II/III large subunit: ilvB; acetolactate synthase I/III small subunit: ilvN.
7) (S)-2-Aceto-2-hydroxybutanoate <=> (R)-3-Hydroxy-3-methyl-2-oxopentanoate (R05069, EC 1.1.1.86). Catalysed by ketol-acid reductoisomerase: ilvC.
8) (R)-3-Hydroxy-3-methyl-2-oxopentanoate => (R)-2,3-Dihydroxy-3-methylpentanoate. (R)-2,3-Dihydroxy-3-methylpentanoate + NADP+ <=> (R)-3-Hydroxy-3-methyl-2-oxopentanoate + NADPH + H+ (R05068, EC 1.1.1.86). Catalysed by ketol-acid reductoisomerase: ilvC.
9) (R)-2,3-Dihydroxy-3-methylpentanoate => (S)-3-Methyl-2-oxopentanoic acid. (R)-2,3-Dihydroxy-3-methylpentanoate <=> (S)-3-Methyl-2-oxopentanoic acid + H2O (R05070, EC 4.2.1.9). Catalysed by dihydroxy-acid dehydratase: ilvD.
10) (S)-3-Methyl-2-oxopentanoic acid <=> L-Isoleucine. L-Isoleucine + 2-Oxoglutarate <=> (S)-3-Methyl-2-oxopentanoic acid + L-Glutamate (R02199, EC 2.6.1.42). Catalysed by branched-chain amino acid aminotransferase: KUA50_000675.

[Reaction sequence 2]
1) L-Aspartate => 4-Phospho-L-aspartate. ATP + L-Aspartate <=> ADP + 4-Phospho-L-aspartate (R00480, EC 2.7.2.4). Catalysed by aspartate kinase: KUA50_005810; bifunctional aspartokinase / homoserine dehydrogenase 1: thrA (KUA50_005730).
2) 4-Phospho-L-aspartate => L-Aspartate 4-semialdehyde. L-Aspartate 4-semialdehyde + Orthophosphate + NADP+ <=> 4-Phospho-L-aspartate + NADPH + H+ (R02291, EC 1.2.1.11). Catalysed by aspartate-semialdehyde dehydrogenase: KUA50_008755.
3) L-Aspartate 4-semialdehyde => (2S,4S)-4-Hydroxy-2,3,4,5-tetrahydrodipicolinate. L-Aspartate 4-semialdehyde + Pyruvate <=> (2S,4S)-4-Hydroxy-2,3,4,5-tetrahydrodipicolinate + H2O (R10147, EC 4.3.3.7). Catalysed by 4-hydroxy-tetrahydrodipicolinate synthase: dapA (KUA50_004090).
4) (2S,4S)-4-Hydroxy-2,3,4,5-tetrahydrodipicolinate => 2,3,4,5-Tetrahydrodipicolinate. 2,3,4,5-Tetrahydrodipicolinate + NAD+ + H2O <=> (2S,4S)-4-Hydroxy-2,3,4,5-tetrahydrodipicolinate + NADH + H+ (R04198, EC 1.17.1.8). Catalysed by 4-hydroxy-tetrahydrodipicolinate reductase: dapB (KUA50_012325). Alternatively: 2,3,4,5-Tetrahydrodipicolinate + NADP+ + H2O <=> (2S,4S)-4-Hydroxy-2,3,4,5-tetrahydrodipicolinate + NADPH + H+ (R04199, EC 1.17.1.8). Catalysed by 4-hydroxy-tetrahydrodipicolinate reductase: dapB.
5) 2,3,4,5-Tetrahydrodipicolinate => LL-2,6-Diaminoheptanedioate. LL-2,6-Diaminoheptanedioate + 2-Oxoglutarate <=> 2,3,4,5-Tetrahydrodipicolinate + L-Glutamate + H2O (R07613, EC 2.6.1.83). Catalysed by LL-diaminopimelate aminotransferase: KUA50_006625, KUA50_006855.
6) LL-2,6-Diaminoheptanedioate <=> meso-2,6-Diaminoheptanedioate (R02735, EC 5.1.1.7). Catalysed by diaminopimelate epimerase: dapF (KUA50_006850).
7) meso-2,6-Diaminoheptanedioate => L-Lysine. meso-2,6-Diaminoheptanedioate <=> L-Lysine + CO2 (R00451, EC 4.1.1.20). Catalysed by diaminopimelate decarboxylase: lysA (KUA50_005815).

[Reaction sequence 3]
1) 5-Phospho-alpha-D-ribose 1-diphosphate => 1-(5-Phospho-D-ribosyl)-ATP. 1-(5-Phospho-D-ribosyl)-ATP + Diphosphate <=> ATP + 5-Phospho-alpha-D-ribose 1-diphosphate (R01071, EC 2.4.2.17). Catalysed by ATP phosphoribosyltransferase: hisG (KUA50_004695).
2) 1-(5-Phospho-D-ribosyl)-ATP => Phosphoribosyl-AMP. 1-(5-Phospho-D-ribosyl)-ATP + H2O <=> Phosphoribosyl-AMP + Diphosphate (R04035, EC 3.6.1.31). Catalysed by phosphoribosyl-AMP cyclohydrolase / phosphoribosyl-ATP pyrophosphohydrolase: hisIE (KUA50_005800).
3) Phosphoribosyl-AMP => 5-(5-Phospho-D-ribosylaminoformimino)-1-(5-phosphoribosyl)-imidazole-4-carboxamide. Phosphoribosyl-AMP + H2O <=> 5-(5-Phospho-D-ribosylaminoformimino)-1-(5-phosphoribosyl)-imidazole-4-carboxamide (R04037, EC 3.5.4.19). Catalysed by phosphoribosyl-AMP cyclohydrolase / phosphoribosyl-ATP pyrophosphohydrolase: hisIE.
4) 5-(5-Phospho-D-ribosylaminoformimino)-1-(5-phosphoribosyl)-imidazole-4-carboxamide <=> N-(5'-Phospho-D-1'-ribulosylformimino)-5-amino-1-(5''-phospho-D-ribosyl)-4-imidazolecarboxamide (R04640, EC 5.3.1.16). Catalysed by phosphoribosylformimino-5-aminoimidazole carboxamide ribotide isomerase: hisA (KUA50_005790).
5) N-(5'-Phospho-D-1'-ribulosylformimino)-5-amino-1-(5''-phospho-D-ribosyl)-4-imidazolecarboxamide => D-erythro-1-(Imidazol-4-yl)glycerol 3-phosphate. N-(5'-Phospho-D-1'-ribulosylformimino)-5-amino-1-(5''-phospho-D-ribosyl)-4-imidazolecarboxamide + L-Glutamine <=> D-erythro-1-(Imidazol-4-yl)glycerol 3-phosphate + 1-(5'-Phosphoribosyl)-5-amino-4-imidazolecarboxamide + L-Glutamate (R04558, EC 4.3.2.10). Catalysed by imidazole glycerol-phosphate synthase subunit HisF: hisF (KUA50_005795); imidazole glycerol-phosphate synthase subunit HisH: hisH (KUA50_005785).
6) D-erythro-1-(Imidazol-4-yl)glycerol 3-phosphate => 3-(Imidazol-4-yl)-2-oxopropyl phosphate. D-erythro-1-(Imidazol-4-yl)glycerol 3-phosphate <=> 3-(Imidazol-4-yl)-2-oxopropyl phosphate + H2O (R03457, EC 4.2.1.19). Catalysed by imidazoleglycerol-phosphate dehydratase / histidinol-phosphatase: hisB (KUA50_005060).
7) 3-(Imidazol-4-yl)-2-oxopropyl phosphate => L-Histidinol phosphate. L-Histidinol phosphate + 2-Oxoglutarate <=> 3-(Imidazol-4-yl)-2-oxopropyl phosphate + L-Glutamate (R03243, EC 2.6.1.9). Catalysed by histidinol-phosphate aminotransferase: hisC (KUA50_004685).
8) L-Histidinol phosphate => L-Histidinol. L-Histidinol phosphate + H2O <=> L-Histidinol + Orthophosphate (R03013, EC 3.1.3.15). Catalysed by imidazoleglycerol-phosphate dehydratase / histidinol-phosphatase: hisB.
9) L-Histidinol => L-Histidinal. L-Histidinol + NAD+ <=> L-Histidinal + NADH + H+ (R03012, EC 1.1.1.23). Catalysed by histidinol dehydrogenase: hisD (KUA50_004690).
10) L-Histidinal => L-Histidine. L-Histidinal + H2O + NAD+ <=> L-Histidine + NADH + H+ (R01163, EC 1.1.1.23). Catalysed by histidinol dehydrogenase: hisD.

[Reaction sequence 4 (genes listed for only part of it)]
1) Chorismate => Anthranilate. Chorismate + Ammonia <=> Anthranilate + Pyruvate + H2O (R00985, EC 4.1.3.27). Catalysed by anthranilate synthase component I: KUA50_001705. Alternatively: Chorismate + L-Glutamine <=> Anthranilate + Pyruvate + L-Glutamate (R00986, EC 4.1.3.27). Catalysed by anthranilate synthase component I: KUA50_001705.
2) Anthranilate => N-(5-Phospho-D-ribosyl)anthranilate. N-(5-Phospho-D-ribosyl)anthranilate + Diphosphate <=> Anthranilate + 5-Phospho-alpha-D-ribose 1-diphosphate (R01073, EC 2.4.2.18). Catalysed by anthranilate phosphoribosyltransferase: trpD (KUA50_001680).
3) N-(5-Phospho-D-ribosyl)anthranilate => 1-(2-Carboxyphenylamino)-1-deoxy-D-ribulose 5-phosphate. Reaction R03509.
4) 1-(2-Carboxyphenylamino)-1-deoxy-D-ribulose 5-phosphate => Indoleglycerol phosphate. 1-(2-Carboxyphenylamino)-1-deoxy-D-ribulose 5-phosphate <=> Indoleglycerol phosphate + CO2 + H2O (R03508, EC 4.1.1.48). Catalysed by indole-3-glycerol phosphate synthase: trpC (KUA50_001685).
5) Indoleglycerol phosphate => L-Tryptophan. L-Serine + Indoleglycerol phosphate <=> L-Tryptophan + D-Glyceraldehyde 3-phosphate + H2O (R02722, EC 4.2.1.20). Catalysed by tryptophan synthase alpha chain: trpA (KUA50_001695); tryptophan synthase beta chain: trpB (KUA50_001700).

[Reaction sequence 5]
1) Pyruvate => (R)-2-Methylmalate. Acetyl-CoA + Pyruvate + H2O <=> (R)-2-Methylmalate + CoA (R07399, EC 2.3.3.21). Catalysed by (R)-citramalate synthase: KUA50_003505.
2) (R)-2-Methylmalate => 2-Methylmaleate. (R)-2-Methylmalate <=> 2-Methylmaleate + H2O (R03896, EC 4.2.1.35). Catalysed by 3-isopropylmalate/(R)-2-methylmalate dehydratase large subunit: leuC (KUA50_003495); 3-isopropylmalate/(R)-2-methylmalate dehydratase small subunit: leuD (KUA50_003500).
3) 2-Methylmaleate => D-erythro-3-Methylmalate. 2-Methylmaleate + H2O <=> D-erythro-3-Methylmalate (R03898, EC 4.2.1.35). Catalysed by 3-isopropylmalate/(R)-2-methylmalate dehydratase large subunit: leuC; 3-isopropylmalate/(R)-2-methylmalate dehydratase small subunit: leuD.
4) D-erythro-3-Methylmalate => 2-Oxobutanoate. 2-Oxobutanoate + CO2 + NADH + H+ <=> D-erythro-3-Methylmalate + NAD+ (R00994, EC 1.1.1.85). Catalysed by 3-isopropylmalate dehydrogenase: leuB (KUA50_003510).

[Reaction sequence 6]
1) Oxaloacetate + Acetyl-CoA => Citrate. Citrate + CoA <=> Acetyl-CoA + H2O + Oxaloacetate (R00351, EC 2.3.3.1). Catalysed by citrate synthase: KUA50_006730.
2) Citrate => Isocitrate. Citrate <=> cis-Aconitate + H2O (R01325, EC 4.2.1.3). Catalysed by aconitate hydratase: KUA50_006735. Then: Isocitrate <=> cis-Aconitate + H2O (R01900, EC 4.2.1.3). Catalysed by aconitate hydratase: KUA50_006735. Alternatively: Citrate <=> Isocitrate (R01324, EC 4.2.1.3). Catalysed by aconitate hydratase: KUA50_006735.
3) Isocitrate => 2-Oxoglutarate. Isocitrate + NADP+ <=> Oxalosuccinate + NADPH + H+ (R01899, EC 1.1.1.42). Catalysed by isocitrate dehydrogenase: KUA50_009835. Then: Oxalosuccinate <=> 2-Oxoglutarate + CO2 (R00268, EC 1.1.1.42). Catalysed by isocitrate dehydrogenase: KUA50_009835. Alternatively: Isocitrate + NADP+ <=> 2-Oxoglutarate + CO2 + NADPH + H+ (R00267, EC 1.1.1.42). Catalysed by isocitrate dehydrogenase: KUA50_009835.

[Reaction sequence 7]
1) L-Serine => O-Acetyl-L-serine. L-Serine + Acetyl-CoA <=> O-Acetyl-L-serine + CoA (R00586, EC 2.3.1.30). Catalysed by serine O-acetyltransferase: epsC (KUA50_001090).
2) O-Acetyl-L-serine + Hydrogen sulfide => L-Cysteine. O-Acetyl-L-serine + Hydrogen sulfide <=> L-Cysteine + Acetate (R00897, EC 2.5.1.47). Catalysed by cysteine synthase: cysK (KUA50_009070).

[Reaction sequence 8 (genes listed for only part of it)]
1) L-Aspartate => 4-Phospho-L-aspartate. Reaction R00480 (KUA50_005810, thrA), as in step 1 of reaction sequence 2.
2) 4-Phospho-L-aspartate => L-Aspartate 4-semialdehyde. Reaction R02291 (KUA50_008755), as in step 2 of reaction sequence 2.
3) L-Aspartate 4-semialdehyde => L-Homoserine. L-Homoserine + NAD+ <=> L-Aspartate 4-semialdehyde + NADH + H+ (R01773, EC 1.1.1.3). Catalysed by bifunctional aspartokinase / homoserine dehydrogenase 1: thrA. Alternatively: L-Homoserine + NADP+ <=> L-Aspartate 4-semialdehyde + NADPH + H+ (R01775, EC 1.1.1.3). Catalysed by bifunctional aspartokinase / homoserine dehydrogenase 1: thrA.
4) L-Homoserine => O-Succinyl-L-homoserine. Succinyl-CoA + L-Homoserine <=> CoA + O-Succinyl-L-homoserine (R01777, EC 2.3.1.46). Catalysed by homoserine O-succinyltransferase/O-acetyltransferase: metA (KUA50_003905).
5) O-Succinyl-L-homoserine => L-Cystathionine. Reaction R03260.
6) From the product of step 3: L-Homoserine => O-Phospho-L-homoserine. Reaction R01771.
7) O-Phospho-L-homoserine => L-Cystathionine. Reaction R13363.
8) L-Cystathionine => L-Homocysteine. L-Cystathionine + H2O <=> L-Homocysteine + Ammonia + Pyruvate (R01286, EC 4.4.1.13). Catalysed by cysteine-S-conjugate beta-lyase: KUA50_005690, KUA50_014220.
9) L-Homocysteine => L-Methionine. 5-Methyltetrahydrofolate + L-Homocysteine <=> Tetrahydrofolate + L-Methionine (R00946, EC 2.1.1.13). Catalysed by 5-methyltetrahydrofolate--homocysteine methyltransferase: metH (KUA50_005260).

[Reaction sequence 9 (genes listed for only part of it)]
1) Glycerone phosphate <=> D-Glyceraldehyde 3-phosphate. Reaction R01015.
2) D-Glyceraldehyde 3-phosphate <=> 3-Phospho-D-glyceroyl phosphate. D-Glyceraldehyde 3-phosphate + Orthophosphate + NAD+ <=> 3-Phospho-D-glyceroyl phosphate + NADH + H+ (R01061, EC 1.2.1.12). Catalysed by glyceraldehyde 3-phosphate dehydrogenase (phosphorylating): gap (KUA50_001575).
3) 3-Phospho-D-glyceroyl phosphate <=> 3-Phospho-D-glycerate. ATP + 3-Phospho-D-glycerate <=> ADP + 3-Phospho-D-glyceroyl phosphate (R01512, EC 2.7.2.3). Catalysed by phosphoglycerate kinase: KUA50_005745.
4) 3-Phospho-D-glycerate <=> 2-Phospho-D-glycerate. 2-Phospho-D-glycerate <=> 3-Phospho-D-glycerate (R01518, EC 5.4.2.12). Catalysed by 2,3-bisphosphoglycerate-independent phosphoglycerate mutase: gpmI (KUA50_013475); 2,3-bisphosphoglycerate-independent phosphoglycerate mutase: KUA50_005735.
5) 2-Phospho-D-glycerate <=> Phosphoenolpyruvate. 2-Phospho-D-glycerate <=> Phosphoenolpyruvate + H2O (R00658, EC 4.2.1.11). Catalysed by enolase 1/2/3: eno (KUA50_006870).
6) Phosphoenolpyruvate => Pyruvate. ATP + Pyruvate <=> ADP + Phosphoenolpyruvate (R00200, EC 2.7.1.40). Catalysed by pyruvate kinase: pyk (KUA50_002425).

[Reaction sequence 10 (genes listed for only part of it)]
1) L-Glutamate => N-Acetyl-L-glutamate. Reaction R00259.
2) N-Acetyl-L-glutamate => N-Acetyl-L-glutamate 5-phosphate. ATP + N-Acetyl-L-glutamate <=> ADP + N-Acetyl-L-glutamate 5-phosphate (R02649, EC 2.7.2.8). Catalysed by acetylglutamate kinase: argB (KUA50_013015).
3) N-Acetyl-L-glutamate 5-phosphate => N-Acetyl-L-glutamate 5-semialdehyde. N-Acetyl-L-glutamate 5-semialdehyde + Orthophosphate + NADP+ <=> N-Acetyl-L-glutamate 5-phosphate + NADPH + H+ (R03443, EC 1.2.1.38). Catalysed by N-acetyl-gamma-glutamyl-phosphate reductase: argC (KUA50_014055).
4) N-Acetyl-L-glutamate 5-semialdehyde => N-Acetylornithine. N-Acetylornithine + 2-Oxoglutarate <=> N-Acetyl-L-glutamate 5-semialdehyde + L-Glutamate (R02283, EC 2.6.1.11). Catalysed by acetylornithine/N-succinyldiaminopimelate aminotransferase: KUA50_014050.
5) N-Acetylornithine + Carbamoyl phosphate => N-Acetyl-L-citrulline. Reaction R07245.
6) N-Acetyl-L-citrulline => L-Citrulline. Reaction R09107.
7) L-Citrulline + L-Aspartate => N-(L-Arginino)succinate. ATP + L-Citrulline + L-Aspartate <=> AMP + Diphosphate + N-(L-Arginino)succinate (R01954, EC 6.3.4.5). Catalysed by argininosuccinate synthase: KUA50_014060.
8) N-(L-Arginino)succinate => L-Arginine + Fumarate. N-(L-Arginino)succinate <=> Fumarate + L-Arginine (R01086, EC 4.3.2.1). Catalysed by argininosuccinate lyase: argH (KUA50_010780).

[Reaction sequence 11 (genes listed for only part of it)]
1) L-Methionine => S-Adenosyl-L-methionine. Orthophosphate + Diphosphate + S-Adenosyl-L-methionine <=> ATP + L-Methionine + H2O (R00177, EC 2.5.1.6). Catalysed by S-adenosylmethionine synthetase: metK (KUA50_011210).
2) S-Adenosyl-L-methionine => S-Adenosyl-L-homocysteine. Reaction R10404.
3) S-Adenosyl-L-homocysteine => S-Ribosyl-L-homocysteine. S-Adenosyl-L-homocysteine + H2O <=> S-Ribosyl-L-homocysteine + Adenine (R00194, EC 3.2.2.9). Catalysed by adenosylhomocysteine nucleosidase: KUA50_015365.
4) S-Ribosyl-L-homocysteine => L-Homocysteine. S-Ribosyl-L-homocysteine <=> (S)-4,5-Dihydroxypentane-2,3-dione + L-Homocysteine (R01291, EC 4.4.1.21). Catalysed by S-ribosylhomocysteine lyase: KUA50_015360.
5) L-Homocysteine => L-Cystathionine. Reaction R10305.
6) L-Cystathionine => L-Cysteine. Reaction R01001.

[Reaction sequence 12 (genes listed for only part of it)]
1) 3-Phospho-D-glycerate <=> 3-Phosphonooxypyruvate. 3-Phospho-D-glycerate + NAD+ <=> 3-Phosphonooxypyruvate + NADH + H+ (R01513, EC 1.1.1.95). Catalysed by D-3-phosphoglycerate dehydrogenase / 2-oxoglutarate reductase: KUA50_004070.
2) 3-Phosphonooxypyruvate <=> O-Phospho-L-serine. O-Phospho-L-serine + 2-Oxoglutarate <=> 3-Phosphonooxypyruvate + L-Glutamate (R04173, EC 2.6.1.52). Catalysed by phosphoserine aminotransferase: serC (KUA50_004065).
3) O-Phospho-L-serine => L-Serine. Reaction R00582.

[Reaction sequence 13 (genes listed for only part of it)]
1) D-Ribulose 5-phosphate + Formaldehyde <=> D-arabino-Hex-3-ulose 6-phosphate. Reaction R05338.
2) D-arabino-Hex-3-ulose 6-phosphate <=> D-Fructose 6-phosphate. Reaction R05339.
3) D-Fructose 6-phosphate <=> D-Fructose 1,6-bisphosphate. ATP + D-Fructose 6-phosphate <=> ADP + D-Fructose 1,6-bisphosphate (R00756, EC 2.7.1.11). Catalysed by 6-phosphofructokinase 1: pfkA (KUA50_004940).
4) D-Fructose 1,6-bisphosphate <=> D-Glyceraldehyde 3-phosphate. D-Fructose 1,6-bisphosphate <=> Glycerone phosphate + D-Glyceraldehyde 3-phosphate (R01068, EC 4.1.2.13). Catalysed by fructose-bisphosphate aldolase, class II: KUA50_014560.

[Further reactions]
- N-Succinyl-2-L-amino-6-oxoheptanedioate => N-Succinyl-LL-2,6-diaminoheptanedioate. N-Succinyl-LL-2,6-diaminoheptanedioate + 2-Oxoglutarate <=> N-Succinyl-2-L-amino-6-oxoheptanedioate + L-Glutamate (R04475, EC 2.6.1.17). Catalysed by acetylornithine/N-succinyldiaminopimelate aminotransferase: KUA50_014050.
- L-2-Amino-6-oxoheptanedioate => meso-2,6-Diaminoheptanedioate. meso-2,6-Diaminoheptanedioate + NADP+ + H2O <=> L-2-Amino-6-oxoheptanedioate + Ammonia + NADPH + H+ (R02755, EC 1.4.1.16). Catalysed by diaminopimelate dehydrogenase: KUA50_008300.
- 2-Dehydro-3-deoxy-D-arabino-heptonate 7-phosphate => 3-Dehydroquinate. 2-Dehydro-3-deoxy-D-arabino-heptonate 7-phosphate <=> 3-Dehydroquinate + Orthophosphate (R03083, EC 4.2.3.4). Catalysed by 3-dehydroquinate synthase: aroB (KUA50_002845).
- 3-Dehydroquinate => 3-Dehydroshikimate. 3-Dehydroquinate <=> 3-Dehydroshikimate + H2O (R03084, EC 4.2.1.10). Catalysed by 3-dehydroquinate dehydratase II: aroQ (KUA50_011220).
- 5-O-(1-Carboxyvinyl)-3-phosphoshikimate => Chorismate. 5-O-(1-Carboxyvinyl)-3-phosphoshikimate <=> Chorismate + Orthophosphate (R01714, EC 4.2.3.5). Catalysed by chorismate synthase: aroC (KUA50_003165).
- L-Threonine => 2-Oxobutanoate. L-Threonine <=> 2-Oxobutanoate + Ammonia (R00996, EC 4.3.1.19). Catalysed by threonine dehydratase: ilvA (KUA50_007655).
- D-Xylulose 5-phosphate <=> D-Ribulose 5-phosphate. D-Ribulose 5-phosphate <=> D-Xylulose 5-phosphate (R01529, EC 5.1.3.1). Catalysed by ribulose-phosphate 3-epimerase: rpe (KUA50_001675).
- D-Ribulose 5-phosphate <=> D-Ribose 5-phosphate. D-Ribose 5-phosphate <=> D-Ribulose 5-phosphate (R01056, EC 5.3.1.6). Catalysed by ribose 5-phosphate isomerase B: rpiB (KUA50_006270).
- O-Phospho-L-homoserine => L-Threonine. O-Phospho-L-homoserine + H2O <=> L-Threonine + Orthophosphate (R01466, EC 4.2.3.1). Catalysed by threonine synthase: thrC (KUA50_005740).
- (S)-1-Pyrroline-5-carboxylate => L-Proline. L-Proline + NADP+ <=> (S)-1-Pyrroline-5-carboxylate + NADPH + H+ (R01251, EC 1.5.1.2). Catalysed by pyrroline-5-carboxylate reductase: proC (KUA50_014010).
- Phenylpyruvate => L-Phenylalanine. L-Phenylalanine + 2-Oxoglutarate <=> Phenylpyruvate + L-Glutamate (R00694, EC 2.6.1.1, 2.6.1.9). Catalysed by aspartate aminotransferase: KUA50_006755, KUA50_014860; histidinol-phosphate aminotransferase: hisC.
- 3-(4-Hydroxyphenyl)pyruvate => L-Tyrosine. L-Tyrosine + 2-Oxoglutarate <=> 3-(4-Hydroxyphenyl)pyruvate + L-Glutamate (R00734, EC 2.6.1.1, 2.6.1.9). Catalysed by aspartate aminotransferase: KUA50_006755, KUA50_014860; histidinol-phosphate aminotransferase: hisC.
- Pyruvate => Oxaloacetate. ATP + Pyruvate + HCO3- <=> ADP + Orthophosphate + Oxaloacetate (R00344, EC 6.4.1.1). Catalysed by pyruvate carboxylase subunit B: KUA50_007350.
- 3-Methyl-2-oxobutanoic acid => alpha-Isopropylmalate. alpha-Isopropylmalate + CoA <=> Acetyl-CoA + 3-Methyl-2-oxobutanoic acid + H2O (R01213, EC 2.3.3.13). Catalysed by 2-isopropylmalate synthase: KUA50_003490.
- alpha-Isopropylmalate => (2R,3S)-3-Isopropylmalate. (2R,3S)-3-Isopropylmalate <=> alpha-Isopropylmalate (R10170, EC 4.2.1.33). Catalysed by 3-isopropylmalate/(R)-2-methylmalate dehydratase large subunit: leuC; 3-isopropylmalate/(R)-2-methylmalate dehydratase small subunit: leuD.
- (2R,3S)-3-Isopropylmalate => 4-Methyl-2-oxopentanoate. (2R,3S)-3-Isopropylmalate + NAD+ <=> 4-Methyl-2-oxopentanoate + CO2 + NADH + H+ (R10052, EC 1.1.1.85). Catalysed by 3-isopropylmalate dehydrogenase: leuB.
- L-Aspartate <=> Oxaloacetate. L-Aspartate + 2-Oxoglutarate <=> Oxaloacetate + L-Glutamate (R00355, EC 2.6.1.1). Catalysed by aspartate aminotransferase: KUA50_006755, KUA50_014860.
- L-Aspartate => L-Asparagine. ATP + L-Aspartate + Ammonia <=> AMP + Diphosphate + L-Asparagine (R00483, EC 6.3.1.1). Catalysed by aspartate--ammonia ligase: asnA (KUA50_007310).
- L-Aspartate => L-Asparagine. ATP + L-Aspartate + L-Glutamine + H2O <=> AMP + Diphosphate + L-Asparagine + L-Glutamate (R00578, EC 6.3.5.4). Catalysed by asparagine synthase (glutamine-hydrolysing): asnB (KUA50_008970).
- L-Glutamate => L-Glutamine. ATP + L-Glutamate + Ammonia <=> ADP + Orthophosphate + L-Glutamine (R00253, EC 6.3.1.2). Catalysed by glutamine synthetase: KUA50_006860, KUA50_011065.
- L-Glutamine => L-Glutamate. 2 L-Glutamate + NADP+ <=> L-Glutamine + 2-Oxoglutarate + NADPH + H+ (R00114, EC 1.4.1.13). Catalysed by glutamate synthase (NADPH) large chain: gltB (KUA50_008965).
- Glycine <=> L-Serine. 5,10-Methylenetetrahydrofolate + Glycine + H2O <=> Tetrahydrofolate + L-Serine (R00945, EC 2.1.2.1). Catalysed by glycine hydroxymethyltransferase: glyA (KUA50_002750).
- L-Serine => Pyruvate. L-Serine <=> Pyruvate + Ammonia (R00220, EC 4.3.1.17, 4.3.1.19). Catalysed by L-serine dehydratase: KUA50_006435; threonine dehydratase: ilvA.
- (S)-1-Pyrroline-5-carboxylate => L-Proline. L-Proline + NAD+ <=> (S)-1-Pyrroline-5-carboxylate + NADH + H+ (R01248, EC 1.5.1.2). Catalysed by pyrroline-5-carboxylate reductase: proC.
- O-Phospho-L-serine => L-Cysteine. O-Phospho-L-serine + Hydrogen sulfide <=> L-Cysteine + Orthophosphate (R07274, EC 2.5.1.47). Catalysed by cysteine synthase: cysK.
- L-Histidinol => L-Histidine. L-Histidinol + 2 NAD+ + H2O <=> L-Histidine + 2 NADH + 2 H+ (R01158, EC 1.1.1.23). Catalysed by histidinol dehydrogenase: hisD.
- L-Leucine <=> 4-Methyl-2-oxopentanoate. L-Leucine + 2-Oxoglutarate <=> 4-Methyl-2-oxopentanoate + L-Glutamate (R01090, EC 2.6.1.42). Catalysed by branched-chain amino acid aminotransferase: KUA50_000675.

This pathway is Biosynthesis of amino acids - Segatella hominis.
KEGG pathway shoi01230
Class: Pathway map

This map presents a modular architecture of the biosynthesis pathways of twenty amino acids, which may be viewed as consisting of the core part and its extensions. The core part is the KEGG module for conversion of three-carbon compounds from glyceraldehyde-3P to pyruvate, together with the pathways around serine and glycine. This KEGG module is the most conserved one in the KEGG MODULE database and is found in almost all the completely sequenced genomes. The extensions are the pathways containing the reaction modules RM001, RM033, RM032, and RM002 for biosynthesis of branched-chain amino acids (left) and basic amino acids (bottom), and the pathways for biosynthesis of histidine and aromatic amino acids (top right). It is interesting to note that the so-called essential amino acids that cannot be synthesized in human and other organisms generally appear in these extensions. Furthermore, the bottom extension of basic amino acids appears to be most divergent containing multiple pathways for lysine biosynthesis and multiple gene sets for arginine biosynthesis.

[Modules complete in this genome]
- Lysine biosynthesis, DAP dehydrogenase pathway, aspartate => lysine (M00526)
- Lysine biosynthesis, DAP aminotransferase pathway, aspartate => lysine (M00527)
- Valine/isoleucine biosynthesis, pyruvate => valine / 2-oxobutanoate => isoleucine (M00019)
- Cysteine biosynthesis, serine => cysteine (M00021)
- Tryptophan biosynthesis, chorismate => tryptophan (M00023)
- Histidine biosynthesis, PRPP => histidine (M00026)
- Citrate cycle, first carbon oxidation, oxaloacetate => 2-oxoglutarate (M00010)
- Isoleucine biosynthesis, pyruvate => 2-oxobutanoate (M00535)
- Isoleucine biosynthesis, threonine => 2-oxobutanoate => isoleucine (M00570)
- Leucine biosynthesis, 2-oxoisovalerate => 2-oxoisocaproate (M00432)
